modelS_change_2_remove_GLUN_reaction_120917 (tjasakumelj/gem_sco): Porphyrin and chlorophyll metabolism
Organism: Streptomyces coelicolor A3(2)
10 reactions and 10 genes.
The model file names no subsystems; reactions are grouped by the subsystem or pathway that their identifiers have in BiGG, VMH, KEGG or MetaCyc, so a group may be only a fragment of its pathway.

1. cob(I)yrinic acid a,c-diamide adenosyltransferase, EC 2.5.1.17
   H+ + ATP + Cob(I)yrinate a,c diamide → Adenosyl cobyrinate diamide + Inorganic triphosphate  (cytoplasm)
   Genes: SCO1851

2. precorrin-3B C17-methyltransferase, EC 2.1.1.131
   S-Adenosyl-L-methionine + Precorrin 3B → 3 H+ + S-Adenosyl-L-homocysteine + Precorrin 4  (cytoplasm)
   Genes: SCO1857

3. S-adenosyl-L-methionine:cobalt-precorrin-5B (C1)-methyltransferase
   S-Adenosyl-L-methionine + Cobalt-precorrin 5B ⇌ H+ + S-Adenosyl-L-homocysteine + cobalt-precorrin 6  (cytoplasm)

4. precorrin-4 C11-methyltransferase, EC 2.1.1.133
   S-Adenosyl-L-methionine + Precorrin 4 → H+ + S-Adenosyl-L-homocysteine + Precorrin 5  (cytoplasm)
   Genes: SCO1855

5. precorrin-2 C20-methyltransferase, EC 2.1.1.130
   S-Adenosyl-L-methionine + dihydrosirohydrochlorin → H+ + S-Adenosyl-L-homocysteine + Precorrin 3A  (cytoplasm)
   Genes: SCO1853

6. precorrin-6A reductase, EC 1.3.1.54
   NADPH + H+ + Precorrin 6A → NADP+ + Precorrin 6B  (cytoplasm)
   Genes: SCO3283

7. precorrin-6Y C5,15-methyltransferase (decarboxylating), EC 2.1.1.132
   2 S-Adenosyl-L-methionine + Precorrin 6B → 2 H+ + CO2 + 2 S-Adenosyl-L-homocysteine + Precorrin 8  (cytoplasm)
   Genes: SCO1555 or SCO1856

8. ferroxidase, EC 1.16.3.1
   4 H+ + O2 + 4 Fe2+ → 2 H2O + 4 Fe3+  (cytoplasm)
   Genes: SCO3439 and SCO3440 and SCO6712

9. cobalt-precorrin 3 dehydrogenase
   Cobalt-factor III ⇌ H+ + cobalt-precorrin 3  (cytoplasm)

10. cobalt-precorrin 5A acylhydrolase
   H2O + Cobalt-precorrin 5A ⇌ Acetaldehyde + Cobalt-precorrin 5B  (cytoplasm)
   Genes: SCO1857